AGORA2 Staphylococcus aureus M0273: Pyrimidine synthesis
Organism: Staphylococcus aureus M0273
23 reactions and 14 genes.

1. Carbamoyl-Phosphate Synthase (Glutamine-Hydrolysing), EC 6.3.5.5
   2 ATP + L-glutamine + H2O + Bicarbonate => 2 ADP + Carbamoyl phosphate + L-glutamate + 2 H+ + phosphate  (cytosol)
   Genes: 1224925.3.2015_4.peg or 1224925.3.2016_1.peg

2. aspartate carbamoyltransferase, EC 2.1.3.2
   L-aspartate + Carbamoyl phosphate => N-Carbamoyl-L-aspartate + H+ + phosphate  (cytosol)
   Genes: 1224925.3.2013_5.peg

3. Dihydroorotase, EC 3.5.2.3
   (S)-dihydroorotate + H2O <=> N-Carbamoyl-L-aspartate + H+  (cytosol)
   Genes: 1224925.3.2014_6.peg

4. CTP Synthase (Glutamine), EC 6.3.4.2
   ATP + L-glutamine + H2O + UTP => ADP + CTP + L-glutamate + 2 H+ + phosphate  (cytosol)
   Genes: 1224925.3.247_19.peg

5. dihydoorotic acid dehydrogenase (quinone8), EC 1.3.5.2
   (S)-dihydroorotate + Ubiquinone-8 => Orotate + Ubiquinol-8  (cytosol)
   Genes: 1224925.3.701_12.peg

6. Orotidine-5-phosphate pyrophosphate phosphoribosyltransferase, EC 2.4.2.10
   Orotate + 5-Phospho-alpha-D-ribose 1-diphosphate => Orotidine 5-phosphate + Diphosphate  (cytosol)
   Genes: 1224925.3.2018_13.peg

7. Orotidine-5-Phosphate Decarboxylase, EC 4.1.1.23
   H+ + Orotidine 5-phosphate => CO2 + UMP  (cytosol)
   Genes: 1224925.3.2017_14.peg

8. dihydroorotic acid (menaquinone-8), EC 1.3.5.2
   (S)-dihydroorotate + Menaquinone 8 => Menaquinol 8 + Orotate  (cytosol)
   Genes: 1224925.3.701_12.peg

9. Uridine Kinase (ATP:Uridine), EC 2.7.1.213, 2.7.1.48
   ATP + Uridine => ADP + H+ + UMP  (cytosol)
   Genes: B958_RS16080

10. cytidine kinase (dCTP:Cytidine), EC 2.7.1.48
   Cytidine + dCTP => CMP + dCDP + H+  (cytosol)
   Genes: B958_RS16080

11. cytidine kinase (dUTP:Cytidine), EC 2.7.1.48
   Cytidine + dUTP => CMP + dUDP + H+  (cytosol)
   Genes: B958_RS16080

12. cytidine kinase (dATP:Cytidine), EC 2.7.1.48
   Cytidine + dATP => CMP + dADP + H+  (cytosol)
   Genes: B958_RS16080

13. cytidine kinase (dGTP:Cytidine), EC 2.7.1.48
   Cytidine + dGTP => CMP + dGDP + H+  (cytosol)
   Genes: B958_RS16080

14. cytidine kinase (dTTP:Cytidine), EC 2.7.1.48
   Cytidine + dTTP => CMP + dTDP + H+  (cytosol)
   Genes: B958_RS16080

15. uridine kinase (GTP:Uridine), EC 2.7.1.48
   GTP + Uridine => GDP + H+ + UMP  (cytosol)
   Genes: B958_RS16080

16. uridine kinase (ITP:Uridine), EC 2.7.1.48
   ITP(3-) + Uridine => H+ + IDP(3-) + UMP  (cytosol)
   Genes: B958_RS16080

17. uridine kinase (UTP:Uridine), EC 2.7.1.48
   Uridine + UTP => H+ + UDP + UMP  (cytosol)
   Genes: B958_RS16080

18. uridine kinase (dCTP:Uridine), EC 2.7.1.48
   dCTP + Uridine => dCDP + H+ + UMP  (cytosol)
   Genes: B958_RS16080

19. uridine kinase (dUTP:Uridine), EC 2.7.1.48
   dUTP + Uridine => dUDP + H+ + UMP  (cytosol)
   Genes: B958_RS16080

20. uridine kinase (dATP:Uridine), EC 2.7.1.48
   dATP + Uridine => dADP + H+ + UMP  (cytosol)
   Genes: B958_RS16080

21. uridine kinase (dGTP:Uridine), EC 2.7.1.48
   dGTP + Uridine => dGDP + H+ + UMP  (cytosol)
   Genes: B958_RS16080

22. uridine kinase (dTTP:Uridine), EC 2.7.1.48
   dTTP + Uridine => dTDP + H+ + UMP  (cytosol)
   Genes: B958_RS16080

23. yUMP synthetase, EC 4.2.1.70
   alpha-D-Ribose 5-phosphate + uracil <=> H2O + Pseudouridine 5-phosphate  (cytosol)
   Genes: (B958_RS14425 and B958_RS05700) or (B958_RS14055 and unknown gene and B958_RS15500 and B958_RS16760 and unknown genes

Genes: 1224925.3.2013_5.peg, 1224925.3.2015_4.peg, 1224925.3.2016_1.peg, 1224925.3.247_19.peg, 1224925.3.701_12.peg, 1224925.3.2014_6.peg, 1224925.3.2017_14.peg, 1224925.3.2018_13.peg, B958_RS16080, B958_RS14425, B958_RS05700, B958_RS14055, B958_RS15500, B958_RS16760